Tyrosine metabolism in Faucicola osloensis
Subsystem of 34062.31 (emmamglass/PATHGENN), a genome-scale metabolic model of Faucicola osloensis. It holds 3 reactions and 11 genes.
The model file names no subsystems; reactions are grouped by the subsystem or pathway that their identifiers have in BiGG, VMH, KEGG or MetaCyc, so a group may be only a fragment of its pathway.
The model names genes by KEGG entries, such as ads:FPL17_06590. These are probably homologs, not this organism's own genes.

1. 3,4-Dihydroxyphenylglycolaldehyde Reductase (rxn38318_c), EC 1.1.1.1
   3,4-Dihydroxymandelaldehyde + NADH + H+ ⇌ 3,4-Dihydroxyphenylethyleneglycol + NAD  (cytosol)
   Genes: ads:FPL17_06590 or mos:AXE82_00065 or cuu:BKK79_15640 or ntn:D5366_07865 or pspg:AK823_09560 or scl:sce0475 or reh:H16_B1699 or mos:AXE82_08300 or bul:BW21_1944

2. 5-Carboxymethyl-2-Hydroxymuconate Delta2,Delta4-2-Oxo,Delta3-Isomerase (rxn03040_c), EC 5.3.3.10
   5-Carboxymethyl-2-hydroxymuconate ⇌ 5-Carboxy-2-oxohept-3-enedioate  (cytosol)
   Genes: mos:AXE82_04485

3. 3,4-Dihydroxy-L-Phenylalanine:Oxygen 4,5-Oxidoreductase (Recyclizing) (rxn01494_c), EC 1.13.11.-, 1.13.11.29
   L-Dopa + O2 → 4-(L-Alanin-3-yl)-2-hydroxy-cis,cis-muconate 6-semialdehyde + H+  (cytosol)
   Genes: mos:AXE82_08415